Organism: Campylobacter coli JV20
Category: Metabolite Pathway / Metabolic
Propagated by homology from SMP0000974

Description:
The biosynthesis of isoprenoids starts with a D-glyceraldehyde 3-phosphate interacting with a hydrogen ion through a 1-deoxyxylulose-5-phosphate synthase resulting in a carbon dioxide and 1-Deoxy-D-xylulose. The latter compound then interacts with a hydrogen ion through a NADPH driven 1-deoxy-D-xylulose 5-phosphate reductoisomerase resulting in a NADP and a 2-C-methyl-D-erythritol 4-phosphate. The latter compound then interacts with a cytidine triphosphate and a hydrogen ion through a 4-diphosphocytidyl-2C-methyl-D-erythritol synthase resulting in a pyrophosphate and a 4-(cytidine 5'-diphospho)-2-C-methyl-D-erythritol. The latter compound is then phosphorylated through an ATP driven 4-diphosphocytidyl-2-C-methylerythritol kinase resulting in a release of an ADP, a hydrogen ion and a 2-phospho-4-(cytidine 5'-diphospho)-2-C-methyl-D-erythritol. The latter compound then interacts with a 2C-methyl-D-erythritol 2,4-cyclodiphosphate synthase resulting in the release of a 2-C-methyl-D-erythritol-2,4-cyclodiphosphate resulting in the release of a cytidine monophosphate and 2-C-methyl-D-erythritol-2,4-cyclodiphosphate. The latter compound then interacts with a reduced flavodoxin through a 1-hydroxy-2-methyl-2-(E)-butenyl 4-diphosphate synthase resulting in the release of a water molecule, a hydrogen ion, an oxidized flavodoxin and a 1-hydroxy-2-methyl-2-(E)-butenyl 4-diphosphate. The compound 1-hydroxy-2-methyl-2-(E)-butenyl 4-diphosphate can interact with an NADPH,a hydrogen ion through a 1-hydroxy-2-methyl-2-(E)-butenyl 4-diphosphate reductase resulting in a NADP, a water molecule and either a Dimethylallylpyrophosphate or a Isopentenyl pyrophosphate. These two last compounds can be are isomers that can be produced through a isopentenyl diphosphate isomerase. Dimethylallylpyrophosphate interacts with the isopentenyl pyrophosphate through a geranyl diphosphate synthase / farnesyl diphosphate synthase resulting in a pyrophosphate and a geranyl--PP. The latter compound interacts with a Isopentenyl pyrophosphate through a geranyl diphosphate synthase / farnesyl diphosphate synthase resulting in the release of a pyrophosphate and a farnesyl pyrophosphate. The latter compound interacts with isopentenyl pyrophosphate either through a undecaprenyl diphosphate synthase resulting in a release of a pyrophosphate and a di-trans,octa-cis-undecaprenyl diphosphate or through a octaprenyl diphosphate synthase resulting in a pyrophosphate and an octaprenyl diphosphate

Pathway: Secondary Metabolites: Methylerythritol Phosphate and Polyisoprenoid Biosynthesis (SMP0448432)